One subsystem of Path2Models BMID000000142243, a genome-scale metabolic model of Desulfitobacterium dichloroeliminans (strain LMG P-21439 / DCA1): 18 reactions and 13 genes.
The model assigns no subsystems; reactions are grouped by the KEGG pathway of their KEGG reaction, so a group may be only a fragment of its pathway. Arrows are two-way because the pipeline did not curate directions.

- H(+) + (6R)-5,10-methylenetetrahydrofolate + dUMP + NADPH ⇌ dTMP + NADP(+) + (6S)-5,6,7,8-tetrahydrofolate in the intracellular. 5,10-methylenetetrahydrofolate,NADPH:dUMP C-methyltransferase (EC 2.1.1.148), encoded by Desdi_0413. KEGG R06613.
- H(+) + (6R)-5,10-methylenetetrahydrofolate + NADPH ⇌ 5-methyltetrahydrofolate(2-) + NADP(+) in the intracellular. 5-methyltetrahydrofolate:NADP+ oxidoreductase (EC 1.5.1.20, 1.7.99.5), encoded by Desdi_0043. KEGG R01224.
- L-methionine zwitterion + (6S)-5,6,7,8-tetrahydrofolate ⇌ homocysteine zwitterion + 5-methyltetrahydrofolate(2-) in the intracellular. 5-Methyltetrahydrofolate:L-homocysteine S-methyltransferase (EC 2.1.1.13, 2.1.1.14), encoded by Desdi_0377 or Desdi_2542 or Desdi_2551. KEGG R00946.
- H(+) + NADH(2-) + (6R)-5,10-methylenetetrahydrofolate ⇌ 5-methyltetrahydrofolate(2-) + NAD(+) in the intracellular. 5-methyltetrahydrofolate:NAD+ oxidoreductase (EC 1.5.1.20), encoded by Desdi_0043. KEGG R07168.
- 2 H(+) + 2 reduced ferredoxin + (6R)-5,10-methylenetetrahydrofolate ⇌ 2 oxidized ferredoxin + 5-methyltetrahydrofolate(2-) in the intracellular. 5-methyltetrahydrofolate:ferredoxin oxidoreductase (EC 1.5.7.1), encoded by Desdi_0043. KEGG R01217.
- (6R)-5,10-methylenetetrahydrofolate + NAD(+) ⇌ NADH(2-) + (6R)-5,10-methenyltetrahydrofolate in the intracellular. 5,10-methylenetetrahydrofolate:NAD+ oxidoreductase (EC 1.5.1.15, 1.5.1.5), encoded by Desdi_2424. KEGG R01218.
- H2O + N(1)-(5-phospho-D-ribosyl)glycinamide(1-) + (6R)-5,10-methenyltetrahydrofolate ⇌ 2 H(+) + N(2)-formyl-N(1)-(5-phospho-D-ribosyl)glycinamide(2-) + (6S)-5,6,7,8-tetrahydrofolate in the intracellular. R04326 (EC 2.1.2.2), encoded by Desdi_1223. KEGG R04326.
- H(+) + N(2)-formyl-N(1)-(5-phospho-D-ribosyl)glycinamide(2-) + (6S)-5,6,7,8-tetrahydrofolate ⇌ 10-formyltetrahydrofolate(2-) + N(1)-(5-phospho-D-ribosyl)glycinamide(1-) in the intracellular. 10-Formyltetrahydrofolate:5'-phosphoribosylglycinamide formyltransferase (EC 2.1.2.2), encoded by Desdi_1223 or Desdi_0081 or Desdi_1224. KEGG R04325.
- 10-formyltetrahydrofolate(2-) + 5-amino-1-(5-phospho-D-ribosyl)imidazole-4-carboxamide(2-) ⇌ 5-formamido-1-(5-phospho-D-ribosyl)imidazole-4-carboxamide(2-) + (6S)-5,6,7,8-tetrahydrofolate in the intracellular. 10-Formyltetrahydrofolate:5'-phosphoribosyl-5-amino-4-imidazolecarboxamide formyltransferase (EC 2.1.2.3), encoded by Desdi_1224 or Desdi_0081 or Desdi_1223. KEGG R04560.
- (6R)-5,10-methylenetetrahydrofolate + H2O + glycine ⇌ L-serine + (6S)-5,6,7,8-tetrahydrofolate in the intracellular. 5,10-Methylenetetrahydrofolate:glycine hydroxymethyltransferase (EC 2.1.2.1), encoded by Desdi_3450 or Desdi_2783. KEGG R00945.
- NH4(+) + dihydrolipoylprotein + (6R)-5,10-methylenetetrahydrofolate ⇌ (6S)-5,6,7,8-tetrahydrofolate + S(8)-aminomethyldihydrolipoylprotein in the intracellular. S-aminomethyldihydrolipoylprotein:(6S)-tetrahydrofolate aminomethyltransferase (ammonia-forming) (EC 2.1.2.10), encoded by Desdi_2783 or Desdi_3450. KEGG R04125.
- (6S)-5,6,7,8-tetrahydrofolate + N-formylmethionyl-tRNA(fMet) ⇌ 10-formyltetrahydrofolate(2-) + Met-tRNA(Met) in the intracellular. 10-Formyltetrahydrofolate:L-methionyl-tRNA N-formyltransferase (EC 2.1.2.9), encoded by Desdi_2738. KEGG R03940.
- H2O + (6R)-5,10-methenyltetrahydrofolate ⇌ H(+) + 10-formyltetrahydrofolate(2-) in the intracellular. 5,10-Methenyltetrahydrofolate 5-hydrolase (decyclizing) (EC 3.5.4.9, 6.3.4.3), encoded by Desdi_2424. KEGG R01655.
- ATP + formate + (6S)-5,6,7,8-tetrahydrofolate ⇌ 10-formyltetrahydrofolate(2-) + ADP + phosphate in the intracellular. Formate:tetrahydrofolate ligase (ADP-forming) (EC 3.5.4.9, 6.3.4.3), encoded by Desdi_0081 or Desdi_1223 or Desdi_1224. KEGG R00943.
- D-alanine zwitterion + (6R)-5,10-methylenetetrahydrofolate + H2O ⇌ 2-methylserine zwitterion + (6S)-5,6,7,8-tetrahydrofolate in the intracellular. 5,10-Methylenetetrahydrofolate:D-alanine 2-hydroxymethyltransferase (EC 2.1.2.7), encoded by Desdi_2783 or Desdi_3450. KEGG R01225.
- (6R)-5,10-methylenetetrahydrofolate + NADP(+) ⇌ (6R)-5,10-methenyltetrahydrofolate + NADPH in the intracellular. 5,10-methylenetetrahydrofolate:NADP+ oxidoreductase (EC 1.5.1.5), encoded by Desdi_2424. KEGG R01220.
- H(+) + ATP + 5-Formyltetrahydrofolate ⇌ H(+) + (6R)-5,10-methenyltetrahydrofolate + ADP + phosphate in the intracellular. 5-Formyltetrahydrofolate cyclo-ligase (ADP-forming) (EC 6.3.3.2), encoded by Desdi_1181. KEGG R02301.
- H2O + (6R)-5,10-methenyltetrahydrofolate ⇌ H(+) + 5-Formyltetrahydrofolate in the intracellular. S-Aminomethyldihydrolipoylprotein:(6S)-tetrahydrofolate aminomethyltransferase (ammonia-forming) (EC 2.1.2.10), encoded by Desdi_2783. KEGG R02300.

Subsystem: One carbon pool by folate